A KEGG organism pathway
Organism: Alicyclobacillus acidocaldarius subsp. acidocaldarius Tc-4-1 (Prokaryotes > Bacteria > Bacilli > Alicyclobacillus)
The steps and any description are KEGG's general ones. This genome's genes are matched to them by orthology.

## Reactions
- Propenoyl-CoA <=> 3-Hydroxypropionyl-CoA. 3-Hydroxypropionyl-CoA <=> Propenoyl-CoA + H2O (R03045, EC 4.2.1.17). Catalysed by enoyl-CoA hydratase: paaG (TC41_0827).
- 3-Oxopropanoate => Acetyl-CoA. 3-Oxopropanoate + CoA + NAD+ <=> Acetyl-CoA + CO2 + NADH + H+ (R00705, EC 1.2.1.18, 1.2.1.27). Catalysed by malonate-semialdehyde dehydrogenase (acetylating) / methylmalonate-semialdehyde dehydrogenase: TC41_0572, mmsA (TC41_1393).
- 3-Oxopropanoate => Acetyl-CoA. 3-Oxopropanoate + CoA + NADP+ <=> Acetyl-CoA + CO2 + NADPH + H+ (R00706, EC 1.2.1.18). Catalysed by malonate-semialdehyde dehydrogenase (acetylating) / methylmalonate-semialdehyde dehydrogenase: TC41_0572, mmsA.
- beta-Alanine => Pantothenate. ATP + (R)-Pantoate + beta-Alanine <=> AMP + Diphosphate + Pantothenate (R02473, EC 6.3.2.1). Catalysed by pantoate--beta-alanine ligase: panC (TC41_2901).
- L-Aspartate => beta-Alanine. L-Aspartate <=> beta-Alanine + CO2 (R00489, EC 4.1.1.11). Catalysed by aspartate 1-decarboxylase: panD (TC41_2067), panD (TC41_0405).
- 5,6-Dihydrouracil <=> Uracil. 5,6-Dihydrouracil + NAD+ <=> Uracil + NADH + H+ (R00977, EC 1.3.1.1). Catalysed by dihydropyrimidine dehydrogenase (NAD+) subunit PreA: TC41_2982.
- 3-Ureidopropionate <=> beta-Alanine. 3-Ureidopropionate + H2O <=> beta-Alanine + CO2 + Ammonia (R00905, EC 3.5.1.6). Catalysed by beta-ureidopropionase: TC41_2978.
- 3-Aminopropanal => beta-Alanine. 3-Aminopropanal + NAD+ + H2O <=> beta-Alanine + NADH + H+ (R00904, EC 1.2.1.3). Catalysed by aldehyde dehydrogenase (NAD+): betB (TC41_0193), TC41_0723, TC41_1093, TC41_2804.
- 4-Aminobutyraldehyde => 4-Aminobutanoate. 4-Aminobutyraldehyde + NAD+ + H2O <=> 4-Aminobutanoate + NADH + H+ (R02549, EC 1.2.1.3). Catalysed by aldehyde dehydrogenase (NAD+): betB, TC41_0723, TC41_1093, TC41_2804.

This pathway is beta-Alanine metabolism - Alicyclobacillus acidocaldarius subsp. acidocaldarius Tc-4-1.
KEGG pathway aad00410
Class: Metabolism > Metabolism of other amino acids
